A KEGG organism pathway
Organism: Cobetia sp. UIB-001 (Prokaryotes > Bacteria > other Gammaproteobacteria > Cobetia)
The steps and any description are KEGG's general ones. This genome's genes are matched to them by orthology.
Only part of this genome's gene assignments is listed here.

Reactions
  L-Aspartate => 4-Phospho-L-aspartate. ATP + L-Aspartate <=> ADP + 4-Phospho-L-aspartate (R00480, EC 2.7.2.4). Catalysed by aspartate kinase: HA399_15280.
  (2S,4S)-4-Hydroxy-2,3,4,5-tetrahydrodipicolinate => 2,3,4,5-Tetrahydrodipicolinate. 2,3,4,5-Tetrahydrodipicolinate + NAD+ + H2O <=> (2S,4S)-4-Hydroxy-2,3,4,5-tetrahydrodipicolinate + NADH + H+ (R04198, EC 1.17.1.8). Catalysed by 4-hydroxy-tetrahydrodipicolinate reductase: dapB (HA399_00675).
  (2S,4S)-4-Hydroxy-2,3,4,5-tetrahydrodipicolinate => 2,3,4,5-Tetrahydrodipicolinate. 2,3,4,5-Tetrahydrodipicolinate + NADP+ + H2O <=> (2S,4S)-4-Hydroxy-2,3,4,5-tetrahydrodipicolinate + NADPH + H+ (R04199, EC 1.17.1.8). Catalysed by 4-hydroxy-tetrahydrodipicolinate reductase: dapB.
  LL-2,6-Diaminoheptanedioate <=> meso-2,6-Diaminoheptanedioate (R02735, EC 5.1.1.7). Catalysed by diaminopimelate epimerase: dapF (HA399_00550).
  2,3,4,5-Tetrahydrodipicolinate => N-Succinyl-2-L-amino-6-oxoheptanedioate. Succinyl-CoA + 2,3,4,5-Tetrahydrodipicolinate + H2O <=> CoA + N-Succinyl-2-L-amino-6-oxoheptanedioate (R04365, EC 2.3.1.117). Catalysed by 2,3,4,5-tetrahydropyridine-2,6-dicarboxylate N-succinyltransferase: dapD (HA399_15635).

The pathway described above: Lysine biosynthesis - Cobetia sp. UIB-001
KEGG pathway cobu00300
Class: Metabolism > Amino acid metabolism
